# Biosynthesis of nucleotide sugars - Frateuria edaphi
KEGG pathway fed01250
Organism: Frateuria edaphi (Prokaryotes > Bacteria > other Gammaproteobacteria > Frateuria)
Derived from the reference map by orthology, which does not show that the pathway is active here.
Class: Pathway map

UDP-MurNAc biosynthesis, Fru-6P => UDP-MurNAc (module M00995, complete in this genome):
Step 1: D-Fructose 6-phosphate => D-Glucosamine 6-phosphate. L-Glutamine + D-Fructose 6-phosphate <=> L-Glutamate + D-Glucosamine 6-phosphate (R00768, EC 2.6.1.16). Catalysed by glutamine---fructose-6-phosphate transaminase (isomerizing): glmS (LQ772_13590), LQ772_16145.
Step 2: D-Glucosamine 6-phosphate => alpha-D-Glucosamine 1-phosphate. alpha-D-Glucosamine 1-phosphate <=> D-Glucosamine 6-phosphate (R02060, EC 5.4.2.10). Catalysed by phosphoglucosamine mutase: glmM (LQ772_08895).
Step 3: alpha-D-Glucosamine 1-phosphate => N-Acetyl-alpha-D-glucosamine 1-phosphate. Acetyl-CoA + alpha-D-Glucosamine 1-phosphate <=> CoA + N-Acetyl-alpha-D-glucosamine 1-phosphate (R05332, EC 2.3.1.157). Catalysed by bifunctional UDP-N-acetylglucosamine pyrophosphorylase / glucosamine-1-phosphate N-acetyltransferase: glmU (LQ772_00295).
Step 4: N-Acetyl-alpha-D-glucosamine 1-phosphate => UDP-N-acetyl-alpha-D-glucosamine. UTP + N-Acetyl-alpha-D-glucosamine 1-phosphate <=> Diphosphate + UDP-N-acetyl-alpha-D-glucosamine (R00416, EC 2.7.7.23). Catalysed by bifunctional UDP-N-acetylglucosamine pyrophosphorylase / glucosamine-1-phosphate N-acetyltransferase: glmU.
Step 5: UDP-N-acetyl-alpha-D-glucosamine => UDP-N-acetyl-3-(1-carboxyvinyl)-D-glucosamine. Phosphoenolpyruvate + UDP-N-acetyl-alpha-D-glucosamine <=> UDP-N-acetyl-3-(1-carboxyvinyl)-D-glucosamine + Orthophosphate (R00660, EC 2.5.1.7). Catalysed by UDP-N-acetylglucosamine 1-carboxyvinyltransferase: murA (LQ772_02285).
Step 6: UDP-N-acetyl-3-(1-carboxyvinyl)-D-glucosamine => UDP-N-acetylmuramate. UDP-N-acetylmuramate + NAD+ <=> UDP-N-acetyl-3-(1-carboxyvinyl)-D-glucosamine + NADH + H+ (R03191, EC 1.3.1.98). Catalysed by UDP-N-acetylmuramate dehydrogenase: murB (LQ772_07635). Alternatively: UDP-N-acetylmuramate + NADP+ <=> UDP-N-acetyl-3-(1-carboxyvinyl)-D-glucosamine + NADPH + H+ (R03192, EC 1.3.1.98). Catalysed by UDP-N-acetylmuramate dehydrogenase: murB.

CMP-KDO biosynthesis, ribulose-5P => CMP-KDO (module M00063, complete in this genome):
Step 1: D-Ribulose 5-phosphate => D-Arabinose 5-phosphate. D-Arabinose 5-phosphate <=> D-Ribulose 5-phosphate (R01530, EC 5.3.1.13). Catalysed by arabinose-5-phosphate isomerase: LQ772_02275.
Step 2: D-Arabinose 5-phosphate => 3-Deoxy-D-manno-octulosonate 8-phosphate. 3-Deoxy-D-manno-octulosonate 8-phosphate + Orthophosphate <=> Phosphoenolpyruvate + D-Arabinose 5-phosphate + H2O (R03254, EC 2.5.1.55). Catalysed by 2-dehydro-3-deoxyphosphooctonate aldolase (KDO 8-P synthase): kdsA (LQ772_07350).
Step 3: 3-Deoxy-D-manno-octulosonate 8-phosphate => 3-Deoxy-D-manno-octulosonate. 3-Deoxy-D-manno-octulosonate 8-phosphate + H2O <=> 3-Deoxy-D-manno-octulosonate + Orthophosphate (R03350, EC 3.1.3.45). Catalysed by 3-deoxy-D-manno-octulosonate 8-phosphate phosphatase (KDO 8-P phosphatase): LQ772_02270.
Step 4: 3-Deoxy-D-manno-octulosonate => CMP-3-deoxy-D-manno-octulosonate. CTP + 3-Deoxy-D-manno-octulosonate <=> Diphosphate + CMP-3-deoxy-D-manno-octulosonate (R03351, EC 2.7.7.38). Catalysed by 3-deoxy-manno-octulosonate cytidylyltransferase (CMP-KDO synthetase): kdsB (LQ772_06525).

dTDP-L-Rha biosynthesis, Glc-1P => dTDP-L-Rha (module M00793, complete in this genome):
Step 1: D-Glucose 1-phosphate => dTDP-glucose. dTTP + D-Glucose 1-phosphate <=> Diphosphate + dTDP-glucose (R02328, EC 2.7.7.24). Catalysed by glucose-1-phosphate thymidylyltransferase: rfbA (LQ772_13545).
Step 2: dTDP-glucose => dTDP-4-oxo-6-deoxy-D-glucose. dTDP-glucose <=> dTDP-4-oxo-6-deoxy-D-glucose + H2O (R06513, EC 4.2.1.46). Catalysed by dTDP-glucose 4,6-dehydratase: rfbB (LQ772_13540).
Step 3: dTDP-4-oxo-6-deoxy-D-glucose <=> dTDP-4-dehydro-beta-L-rhamnose (R06514, EC 5.1.3.13). Catalysed by dTDP-4-dehydrorhamnose 3,5-epimerase: rfbC (LQ772_13550).
Step 4: dTDP-4-dehydro-beta-L-rhamnose => dTDP-L-rhamnose. dTDP-L-rhamnose + NADP+ <=> dTDP-4-dehydro-beta-L-rhamnose + NADPH + H+ (R02777, EC 1.1.1.133). Catalysed by dTDP-4-dehydrorhamnose reductase: rfbD (LQ772_13555).

UDP-MurNAc biosynthesis, anhMurNAc => UDP-MurNAc (module M00996, complete in this genome):
Step 1: 1,6-Anhydro-N-acetyl-beta-muramate => N-Acetylmuramic acid 6-phosphate. ATP + 1,6-Anhydro-N-acetyl-beta-muramate + H2O <=> ADP + N-Acetylmuramic acid 6-phosphate (R12755, EC 2.7.1.170). Catalysed by anhydro-N-acetylmuramic acid kinase: LQ772_16390.
Step 2: N-Acetylmuramic acid 6-phosphate => N-Acetylmuramate. N-Acetylmuramic acid 6-phosphate + H2O <=> N-Acetylmuramate + Orthophosphate (R11785, EC 3.1.3.105). Catalysed by N-acetyl-D-muramate 6-phosphate phosphatase: gph (LQ772_05285).
Step 3: N-Acetylmuramate => N-Acetylmuramic acid alpha-1-phosphate. N-Acetylmuramate + ATP <=> N-Acetylmuramic acid alpha-1-phosphate + ADP (R11024, EC 2.7.1.221). Catalysed by N-acetylmuramate 1-kinase: LQ772_11160.
Step 4: N-Acetylmuramic acid alpha-1-phosphate => UDP-N-acetylmuramate. N-Acetylmuramic acid alpha-1-phosphate + UTP <=> UDP-N-acetylmuramate + Diphosphate (R11025, EC 2.7.7.99). Catalysed by N-acetyl-alpha-D-muramate 1-phosphate uridylyltransferase: LQ772_11165.

UDP-Glc biosynthesis, Glc => UDP-Glc (module M00549, complete in this genome):
Step 1: alpha-D-Glucose => alpha-D-Glucose 6-phosphate. ATP + alpha-D-Glucose <=> ADP + alpha-D-Glucose 6-phosphate (R01786, EC 2.7.1.2). Catalysed by glucokinase: glk (LQ772_15325), glk (LQ772_16130).
Step 2: alpha-D-Glucose 6-phosphate => D-Glucose 1-phosphate. D-Glucose 1-phosphate <=> alpha-D-Glucose 6-phosphate (R00959, EC 5.4.2.2). Catalysed by phosphomannomutase / phosphoglucomutase: LQ772_16420.
Step 3: D-Glucose 1-phosphate => UDP-glucose. UTP + D-Glucose 1-phosphate <=> Diphosphate + UDP-glucose (R00289, EC 2.7.7.9). Catalysed by UTP--glucose-1-phosphate uridylyltransferase: galU (LQ772_07090).

GDP-Man biosynthesis, Fru-6P => GDP-Man (module M01000, complete in this genome):
Step 1: D-Fructose 6-phosphate <=> D-Mannose 6-phosphate. D-Mannose 6-phosphate <=> D-Fructose 6-phosphate (R00772, EC 5.3.1.8). Catalysed by mannose-1-phosphate guanylyltransferase / mannose-6-phosphate isomerase: LQ772_00535, LQ772_13560.
Step 2: D-Mannose 6-phosphate <=> D-Mannose 1-phosphate (R01818, EC 5.4.2.8). Catalysed by phosphomannomutase / phosphoglucomutase: LQ772_16420.
Step 3: D-Mannose 1-phosphate => GDP-mannose. GTP + D-Mannose 1-phosphate <=> Diphosphate + GDP-mannose (R00885, EC 2.7.7.13). Catalysed by mannose-1-phosphate guanylyltransferase / mannose-6-phosphate isomerase: LQ772_00535, LQ772_13560.

UDP-GlcA/GalA biosynthesis, UDP-Glc => UDP-GlcA => UDP-GalA (module M00999, complete in this genome):
Step 1: UDP-glucose => UDP-glucuronate. UDP-glucose + H2O + 2 NAD+ <=> UDP-glucuronate + 2 NADH + 2 H+ (R00286, EC 1.1.1.22). Catalysed by UDPglucose 6-dehydrogenase: LQ772_01720, LQ772_09155.
Step 2: UDP-glucuronate <=> UDP-D-galacturonate (R01385, EC 5.1.3.6). Catalysed by UDP-glucuronate 4-epimerase: LQ772_04915.

UDP-GalNAcA biosynthesis, UDP-GlcNAc => UDP-GalNAcA (module M01036, partly present):
Step 1: UDP-N-acetyl-alpha-D-glucosamine => UDP-N-acetyl-2-amino-2-deoxy-D-glucuronate. UDP-N-acetyl-alpha-D-glucosamine + 2 NAD+ + H2O <=> UDP-N-acetyl-2-amino-2-deoxy-D-glucuronate + 2 NADH + 2 H+ (R00421, EC 1.1.1.136). Catalysed by UDP-N-acetyl-D-glucosamine/UDP-N-acetyl-D-galactosamine dehydrogenase: LQ772_11230.
Step 2: UDP-N-acetyl-2-amino-2-deoxy-D-glucuronate <=> UDP-N-acetyl-D-galactosaminuronic acid. Reaction R08706. No gene is listed for this step.
Step 3: From the substrate of step 1: UDP-N-acetyl-alpha-D-glucosamine <=> UDP-N-acetyl-D-galactosamine. Reaction R00418. No gene is listed for this step.
Step 4: UDP-N-acetyl-D-galactosamine => UDP-N-acetyl-D-galactosaminuronic acid. UDP-N-acetyl-D-galactosamine + 2 NAD+ + H2O <=> UDP-N-acetyl-D-galactosaminuronic acid + 2 NADH + 2 H+ (R06894, EC 1.1.1.-). Catalysed by UDP-N-acetyl-D-glucosamine/UDP-N-acetyl-D-galactosamine dehydrogenase: LQ772_11230.

Further reactions:
* UDP-N-acetyl-alpha-D-glucosamine => UDP-2-acetamido-2,6-dideoxy-beta-L-arabino-hexos-4-ulose. UDP-N-acetyl-alpha-D-glucosamine <=> UDP-2-acetamido-2,6-dideoxy-beta-L-arabino-hexos-4-ulose + H2O (R09697, EC 4.2.1.115). Catalysed by UDP-N-acetylglucosamine 4,6-dehydratase: pseB (LQ772_04465).
* Pseudaminic acid => CMP-pseudaminic acid. Pseudaminic acid + CTP <=> CMP-pseudaminic acid + Diphosphate (R09843, EC 2.7.7.81). Catalysed by pseudaminic acid cytidylyltransferase: pseF (LQ772_04475).
* CDP-4-dehydro-6-deoxy-D-glucose => CDP-4-dehydro-3,6-dideoxy-D-glucose. CDP-4-dehydro-3,6-dideoxy-D-glucose + NAD+ + H2O <=> CDP-4-dehydro-6-deoxy-D-glucose + NADH + H+ (R03391, EC 1.17.1.1). Catalysed by CDP-4-dehydro-6-deoxyglucose reductase, E3: LQ772_14950.
* CDP-4-dehydro-6-deoxy-D-glucose => CDP-4-dehydro-3,6-dideoxy-D-glucose. CDP-4-dehydro-3,6-dideoxy-D-glucose + NADP+ + H2O <=> CDP-4-dehydro-6-deoxy-D-glucose + NADPH + H+ (R03392, EC 1.17.1.1). Catalysed by CDP-4-dehydro-6-deoxyglucose reductase, E3: LQ772_14950.
* GDP-4-dehydro-6-deoxy-D-mannose => GDP-L-fucose. GDP-L-fucose + NADP+ <=> GDP-4-dehydro-6-deoxy-D-mannose + NADPH + H+ (R05692, EC 1.1.1.271). Catalysed by GDP-L-fucose synthase: LQ772_00530.
* alpha-D-Glucose 6-phosphate <=> D-Fructose 6-phosphate (R13199, EC 5.3.1.9). Catalysed by glucose-6-phosphate isomerase: pgi (LQ772_10470).
* N-Acetyl-D-glucosamine => N-Acetyl-alpha-D-glucosamine 1-phosphate. N-Acetyl-D-glucosamine + ATP <=> N-Acetyl-alpha-D-glucosamine 1-phosphate + ADP (R08968, EC 2.7.1.162, 2.7.1.-). Catalysed by N-acetylmuramate 1-kinase: LQ772_11160.
* D-Fructose => D-Fructose 6-phosphate. ATP + D-Fructose <=> ADP + D-Fructose 6-phosphate (R00760, EC 2.7.1.4). Catalysed by fructokinase: LQ772_13140.

Modules complete in this genome:
* CMP-KDO biosynthesis, ribulose-5P => CMP-KDO (M00063)
* UDP-Glc biosynthesis, Glc => UDP-Glc (M00549)
* dTDP-L-Rha biosynthesis, Glc-1P => dTDP-L-Rha (M00793)
* UDP-GlcNAc biosynthesis, prokaryotes, Fru-6P => UDP-GlcNAc (M00909)
* UDP-MurNAc biosynthesis, Fru-6P => UDP-MurNAc (M00995)
* UDP-GlcA/GalA biosynthesis, UDP-Glc => UDP-GlcA => UDP-GalA (M00999)
* UDP-MurNAc biosynthesis, anhMurNAc => UDP-MurNAc (M00996)
* GDP-Man biosynthesis, Fru-6P => GDP-Man (M01000)
